Primary bile acid biosynthesis in Methanobrevibacter ruminantium (strain ATCC 35063 / DSM 1093 / JCM 13430 / M1)
Subsystem of Path2Models BMID000000141367, a genome-scale metabolic model of Methanobrevibacter ruminantium (strain ATCC 35063 / DSM 1093 / JCM 13430 / M1). It holds 2 reactions and 2 genes.
The model assigns no subsystems; reactions are grouped by the KEGG pathway of their KEGG reaction, so a group may be only a fragment of its pathway. Arrows are two-way because the pipeline did not curate directions.

1. Glycocholate amidohydrolase, EC 3.5.1.24
   glycocholate + H2O <-> glycine + cholate  (intracellular)
   Genes: bsh [mru_1368] or MetaCyc_GHDG_1402_MONOMER

2. Taurocholate amidohydrolase, EC 3.5.1.24
   H2O + Taurocholate <-> taurine + cholate  (intracellular)
   Genes: bsh [mru_1368]

Genes: bsh, MetaCyc_GHDG_1402_MONOMER